Pathway: Nicotinate and nicotinamide metabolism - Neisseria meningitidis 053442 (serogroup C)
KEGG pathway nmn00760
Organism: Neisseria meningitidis 053442 (serogroup C) (Prokaryotes > Bacteria > Betaproteobacteria > Neisseria)
The steps and any description are KEGG's general ones. This genome's genes are matched to them by orthology.
Class: Metabolism > Metabolism of cofactors and vitamins

NAD biosynthesis, aspartate => quinolinate => NAD (module M00115, complete in this genome)
1. L-Aspartate => Iminoaspartate. L-Aspartate + Oxygen <=> Iminoaspartate + Hydrogen peroxide (R00481, EC 1.4.3.16). Catalysed by L-aspartate oxidase: nadB (NMCC_1751).
2. Iminoaspartate => Quinolinate. Quinolinate + 2 H2O + Orthophosphate <=> Iminoaspartate + Glycerone phosphate (R04292, EC 2.5.1.72). Catalysed by quinolinate synthase: nadA (NMCC_1750).
3. Quinolinate => Nicotinate D-ribonucleotide. Nicotinate D-ribonucleotide + Diphosphate + CO2 <=> Quinolinate + 5-Phospho-alpha-D-ribose 1-diphosphate (R03348, EC 2.4.2.19). Catalysed by nicotinate-nucleotide pyrophosphorylase (carboxylating): nadC (NMCC_1748).
4. Nicotinate D-ribonucleotide <=> Deamino-NAD+. ATP + Nicotinate D-ribonucleotide <=> Diphosphate + Deamino-NAD+ (R03005, EC 2.7.7.18). Catalysed by nicotinate-nucleotide adenylyltransferase: NMCC_0175.
5. Deamino-NAD+ => NAD+. ATP + Deamino-NAD+ + Ammonia <=> AMP + Diphosphate + NAD+ (R00189, EC 6.3.1.5). Catalysed by NAD+ synthase: nadE (NMCC_1275).

Further reactions
* Succinate semialdehyde => Succinate. Succinate semialdehyde + NAD+ + H2O <=> Succinate + NADH + H+ (R00713, EC 1.2.1.16, 1.2.1.24). Catalysed by succinate-semialdehyde dehydrogenase / glutarate-semialdehyde dehydrogenase: gabD (NMCC_1399); succinate-semialdehyde dehydrogenase: NMCC_1264.
* Succinate semialdehyde => Succinate. Succinate semialdehyde + NADP+ + H2O <=> Succinate + NADPH + H+ (R00714, EC 1.2.1.16, 1.2.1.79). Catalysed by succinate-semialdehyde dehydrogenase / glutarate-semialdehyde dehydrogenase: gabD; succinate-semialdehyde dehydrogenase: NMCC_1264.
* Nicotinate D-ribonucleotide <=> Nicotinate. Nicotinate D-ribonucleotide + Diphosphate + ADP + Orthophosphate <=> Nicotinate + 5-Phospho-alpha-D-ribose 1-diphosphate + ATP + H2O + H+ (R01724, EC 6.3.4.21). Catalysed by nicotinate phosphoribosyltransferase: pncB (NMCC_1410).
* Nicotinate D-ribonucleotide => Nicotinate D-ribonucleoside. Nicotinate D-ribonucleotide + H2O <=> Nicotinate D-ribonucleoside + Orthophosphate (R03346, EC 3.1.3.5). Catalysed by 5'/3'-nucleotidase: surE (NMCC_1395).
* Nicotinamide => Nicotinate. Nicotinamide + H2O <=> Nicotinate + Ammonia (R01268, EC 3.5.1.19). Catalysed by nicotinamidase/pyrazinamidase: pncA (NMCC_2116).
* Nicotinamide D-ribonucleotide <=> NAD+. ATP + Nicotinamide D-ribonucleotide <=> Diphosphate + NAD+ (R00137, EC 2.7.7.18). Catalysed by nicotinate-nucleotide adenylyltransferase: NMCC_0175.
* NAD+ => NADP+. ATP + NAD+ <=> ADP + NADP+ (R00104, EC 2.7.1.23). Catalysed by NAD+ kinase: NMCC_0771.
* NAD+ <=> NADP+. NADPH + NAD+ + H+ <=> NADP+ + NADH + H+ (R13176, EC 7.1.1.1). Catalysed by proton-translocating NAD(P)+ transhydrogenase subunit alpha: pntA (NMCC_0923); proton-translocating NAD(P)+ transhydrogenase subunit beta: pntB (NMCC_0921).
* Nicotinamide D-ribonucleotide => Nicotinate D-ribonucleotide. Nicotinamide D-ribonucleotide + H2O <=> Nicotinate D-ribonucleotide + Ammonia (R02322, EC 3.5.1.42). Catalysed by nicotinamide-nucleotide amidase: NMCC_0044.
* Nicotinamide D-ribonucleotide => Nicotinamide-beta-riboside. Nicotinamide D-ribonucleotide + H2O <=> Nicotinamide-beta-riboside + Orthophosphate (R02323, EC 3.1.3.5). Catalysed by 5'/3'-nucleotidase: surE.

Compounds on the reference map, across all species
NAD+; NADP+; Pyruvate; Succinate; L-Aspartate; Glycerone phosphate; Fumarate; Nicotinamide; Propanoate; Succinate semialdehyde; Nicotinate; 4-Aminobutanoate; Nicotinamide D-ribonucleotide; Nicotine; Deamino-NAD+; 2,3-Dimethylmaleate; 6-Hydroxynicotinate; (S)-6-Hydroxynicotine; 2,5-Dihydroxypyridine; Nicotinate D-ribonucleotide; 6-Hydroxypseudooxynicotine; Maleic acid; Maleamate; Methylitaconate; 1-Methylnicotinamide; 2-Methyleneglutarate; (R)-6-Hydroxynicotine; 2,6-Dihydroxypyridine; Nicotinamide-beta-riboside; 2,3,6-Trihydroxypyridine; (2R,3S)-2,3-Dimethylmalate; Quinolinate; 6-Oxo-1,4,5,6-tetrahydronicotinate; Nicotinurate; Iminoaspartate; Nicotinate D-ribonucleoside; N1-Methyl-2-pyridone-5-carboxamide; N1-Methyl-4-pyridone-5-carboxamide; 1-Methylpyrrolinium; 2,6-Dihydroxynicotinate; 2,6-Dihydroxypseudooxynicotine; 4-Methylaminobutyrate; 2,6-Dihydroxy-N-methylmyosmine; Blue pigment; 2-Formylglutarate; (R)-Nicotine; (S)-2-(Hydroxymethyl)glutarate; N-Formylmaleamic acid; 4-Oxo-1-(3-pyridyl)-1-butanone; 3-Succinoylpyridine; 6-Hydroxy-3-succinoylpyridine; Pseudooxynicotine; 3,3'-Bipyridine-2,2',5,5',6,6'-hexol; 5-(N-Methyl-4,5-dihydro-1H-pyrrol-2-yl)pyridin-2-ol; N-Methylmyosmine

Modules complete in this genome
* NAD biosynthesis, aspartate => quinolinate => NAD (M00115)

Related pathways
* Citrate cycle (TCA cycle); Alanine, aspartate and glutamate metabolism; Tryptophan metabolism; Pyruvate metabolism; C5-Branched dibasic acid metabolism
